Aminobenzoate degradation in Campylobacter concisus
Subsystem of 199.901 (emmamglass/Bacterial_Pathogens_GENRE_Database), a genome-scale metabolic model of Campylobacter concisus. It holds 4 reactions and 4 genes.
The model file names no subsystems; reactions are grouped by the subsystem or pathway that their identifiers have in BiGG, VMH, KEGG or MetaCyc, so a group may be only a fragment of its pathway.
The model names genes by KEGG entries, such as cco:CCC13826_1269. These are probably homologs, not this organism's own genes.

1. 4-Hydroxybenzoate Carboxy-Lyase (Phenol-Forming) (rxn00921_c), EC 4.1.1.61
   4-Hydroxybenzoate + H+ → Phenol + CO2  (cytosol)
   Genes: cco:CCC13826_1269

2. Nitrile aminohydrolase (rxn03870_c), EC 3.5.5.1
   Cyanobenzene + 2 H2O ⇌ Benzoate + NH3  (cytosol)
   Genes: ccv:CCV52592_0982

3. Acylamide aminohydrolase (rxn03869_c), EC 3.5.1.4
   Benzamide + H2O → NH3 + Benzoate  (cytosol)
   Genes: lagg:B0E33_10030

4. Benzoyl phosphate phosphohydrolase (rxn01034_c), EC 3.6.1.7
   Benzoyl phosphate + H2O → Phosphate + H+ + Benzoate  (cytosol)
   Genes: lgs:LEGAS_1402